Vitamins and Cofactor Biosynthesis in Stenotrophomonas rhizophila QL P4
Subsystem of EMBL GEMs Stenotrophomonas rhizophila QL P4, a genome-scale metabolic model of Stenotrophomonas rhizophila QL P4. It holds 6 reactions and 4 genes.
The model file names no subsystems; reactions are grouped by the subsystem or pathway that their identifiers have in BiGG, VMH, KEGG or MetaCyc, so a group may be only a fragment of its pathway.

- CoA + H2O -> 2 H+ + Pantetheine 4'-phosphate + Adenosine 3',5'-bisphosphate in the cytosol. Acyl Carrier Protein Synthase (EC 3.6.1.-), encoded by WP_068850601.1.
- 4-Amino-5-hydroxymethyl-2-methylpyrimidine + CTP -> 4-Amino-2-methyl-5-phosphomethylpyrimidine + CDP + H+ in the cytosol. Hydroxymethylpyrimidine kinase (CTP), encoded by WP_068850928.1.
- 4-Amino-5-hydroxymethyl-2-methylpyrimidine + UTP -> 4-Amino-2-methyl-5-phosphomethylpyrimidine + H+ + UDP in the cytosol. Hydroxymethylpyrimidine kinase (UTP), encoded by WP_068850928.1.
- 4-Amino-5-hydroxymethyl-2-methylpyrimidine + GTP -> 4-Amino-2-methyl-5-phosphomethylpyrimidine + GDP + H+ in the cytosol. Hydroxymethylpyrimidine kinase (GTP), encoded by WP_068850928.1.
- 2-C-methyl-D-erythritol 2,4-cyclodiphosphate + H+ + Ferredoxin (reduced form 4:2) -> 1-hydroxy-2-methyl-2-(E)-butenyl 4-diphosphate + H2O + Ferredoxin (oxidized form 4:2) in the cytosol. 2C-methyl-D-erythritol 2,4 cyclodiphosphate dehydratase, encoded by WP_068850975.1.
- D-4'-Phosphopantothenate + CTP + L-Cysteine -> N-((R)-4-Phosphopantothenoyl)-L-cysteine + CDP + H+ + Phosphate in the cytosol. Phosphopantothenate-cysteine ligase (EC 6.3.2.5), encoded by WP_068848698.1.